One subsystem of The Consensus Genome-Scale Metabolic Model of Yeast (SysBioChalmers/MESBcourse), a genome-scale metabolic model of an organism or community that the file does not name: 16 reactions and 1 gene.

reaction | equation | compartment | EC | gene rule | PMID
PI 4,5-P2 phospholipase C (1-16:0, 2-16:1), cytoplasm | H2O + 1-phosphatidyl-1D-myo-inositol 4,5-bisphosphate (1-16:0, 2-16:1) => H+ + diglyceride (1-16:0, 2-16:1) + 1D-myo-inositol 1,4,5-trisphosphate | cytoplasm | 3.1.4.11 | COBRAProtein877 | 17382260
PI 4,5-P2 phospholipase C (1-16:1, 2-16:1), cytoplasm | H2O + 1-phosphatidyl-1D-myo-inositol 4,5-bisphosphate (1-16:1, 2-16:1) => H+ + 1D-myo-inositol 1,4,5-trisphosphate + diglyceride (1-16:1, 2-16:1) | cytoplasm | 3.1.4.11 | COBRAProtein877 | 17382260
PI 4,5-P2 phospholipase C (1-18:0, 2-16:1), cytoplasm | H2O + 1-phosphatidyl-1D-myo-inositol 4,5-bisphosphate (1-18:0, 2-16:1) => H+ + 1D-myo-inositol 1,4,5-trisphosphate + diglyceride (1-18:0, 2-16:1) | cytoplasm | 3.1.4.11 | COBRAProtein877 | 17382260
PI 4,5-P2 phospholipase C (1-18:1, 2-16:1), cytoplasm | H2O + 1-phosphatidyl-1D-myo-inositol 4,5-bisphosphate (1-18:1, 2-16:1) => H+ + 1D-myo-inositol 1,4,5-trisphosphate + diglyceride (1-18:1, 2-16:1) | cytoplasm | 3.1.4.11 | COBRAProtein877 | 17382260
PI 4,5-P2 phospholipase C (1-16:0, 2-18:1), cytoplasm | H2O + 1-phosphatidyl-1D-myo-inositol 4,5-bisphosphate (1-16:0, 2-18:1) => H+ + 1D-myo-inositol 1,4,5-trisphosphate + diglyceride (1-16:0, 2-18:1) | cytoplasm | 3.1.4.11 | COBRAProtein877 | 17382260
PI 4,5-P2 phospholipase C (1-16:1, 2-18:1), cytoplasm | H2O + 1-phosphatidyl-1D-myo-inositol 4,5-bisphosphate (1-16:1, 2-18:1) => H+ + 1D-myo-inositol 1,4,5-trisphosphate + diglyceride (1-16:1, 2-18:1) | cytoplasm | 3.1.4.11 | COBRAProtein877 | 17382260
PI 4,5-P2 phospholipase C (1-18:0, 2-18:1), cytoplasm | H2O + 1-phosphatidyl-1D-myo-inositol 4,5-bisphosphate (1-18:0, 2-18:1) => H+ + 1D-myo-inositol 1,4,5-trisphosphate + diglyceride (1-18:0, 2-18:1) | cytoplasm | 3.1.4.11 | COBRAProtein877 | 17382260
PI 4,5-P2 phospholipase C (1-18:1, 2-18:1), cytoplasm | H2O + 1-phosphatidyl-1D-myo-inositol 4,5-bisphosphate (1-18:1, 2-18:1) => H+ + 1D-myo-inositol 1,4,5-trisphosphate + diglyceride (1-18:1, 2-18:1) | cytoplasm | 3.1.4.11 | COBRAProtein877 | 17382260
PI 4,5-P2 phospholipase C (1-16:0, 2-16:1), nucleus | H2O + 1-phosphatidyl-1D-myo-inositol 4,5-bisphosphate (1-16:0, 2-16:1) => 1D-myo-inositol 1,4,5-trisphosphate + H+ + diglyceride (1-16:0, 2-16:1) | nucleus | 3.1.4.11 | COBRAProtein877 | 17382260
PI 4,5-P2 phospholipase C (1-16:1, 2-16:1), nucleus | H2O + 1-phosphatidyl-1D-myo-inositol 4,5-bisphosphate (1-16:1, 2-16:1) => 1D-myo-inositol 1,4,5-trisphosphate + H+ + diglyceride (1-16:1, 2-16:1) | nucleus | 3.1.4.11 | COBRAProtein877 | 17382260
PI 4,5-P2 phospholipase C (1-18:0, 2-16:1), nucleus | H2O + 1-phosphatidyl-1D-myo-inositol 4,5-bisphosphate (1-18:0, 2-16:1) => 1D-myo-inositol 1,4,5-trisphosphate + H+ + diglyceride (1-18:0, 2-16:1) | nucleus | 3.1.4.11 | COBRAProtein877 | 17382260
PI 4,5-P2 phospholipase C (1-18:1, 2-16:1), nucleus | H2O + 1-phosphatidyl-1D-myo-inositol 4,5-bisphosphate (1-18:1, 2-16:1) => 1D-myo-inositol 1,4,5-trisphosphate + H+ + diglyceride (1-18:1, 2-16:1) | nucleus | 3.1.4.11 | COBRAProtein877 | 17382260
PI 4,5-P2 phospholipase C (1-16:0, 2-18:1), nucleus | H2O + 1-phosphatidyl-1D-myo-inositol 4,5-bisphosphate (1-16:0, 2-18:1) => 1D-myo-inositol 1,4,5-trisphosphate + H+ + diglyceride (1-16:0, 2-18:1) | nucleus | 3.1.4.11 | COBRAProtein877 | 17382260
PI 4,5-P2 phospholipase C (1-16:1, 2-18:1), nucleus | H2O + 1-phosphatidyl-1D-myo-inositol 4,5-bisphosphate (1-16:1, 2-18:1) => 1D-myo-inositol 1,4,5-trisphosphate + H+ + diglyceride (1-16:1, 2-18:1) | nucleus | 3.1.4.11 | COBRAProtein877 | 17382260
PI 4,5-P2 phospholipase C (1-18:0, 2-18:1), nucleus | H2O + 1-phosphatidyl-1D-myo-inositol 4,5-bisphosphate (1-18:0, 2-18:1) => 1D-myo-inositol 1,4,5-trisphosphate + H+ + diglyceride (1-18:0, 2-18:1) | nucleus | 3.1.4.11 | COBRAProtein877 | 17382260
PI 4,5-P2 phospholipase C (1-18:1, 2-18:1), nucleus | H2O + 1-phosphatidyl-1D-myo-inositol 4,5-bisphosphate (1-18:1, 2-18:1) => 1D-myo-inositol 1,4,5-trisphosphate + H+ + diglyceride (1-18:1, 2-18:1) | nucleus | 3.1.4.11 | COBRAProtein877 | 17382260

Subsystem: AGE-RAGE signaling pathway in diabetic complications